Nicotinate and nicotinamide metabolism in Latilactobacillus sakei
Subsystem of Lactobacillus sakei strain J54 (Tjmoutinho/Lactobacillus), a genome-scale metabolic model of Latilactobacillus sakei. It holds 10 reactions and 8 genes.
The model file names no subsystems; reactions are grouped by the subsystem or pathway that their identifiers have in BiGG, VMH, KEGG or MetaCyc, so a group may be only a fragment of its pathway.

1. N-Ribosylnicotinamide:orthophosphate ribosyltransferase, EC 2.4.2.1
   Phosphate + N-Ribosylnicotinamide <-> H+ + Nicotinamide + Ribose 1-phosphate  (cytosol)
   Genes: 1599__SBML_DOTGSBML_DOT__peg_._851

2. Nicotinamide amidohydrolase, EC 3.5.1.19, 3.5.1.4
   H2O + Nicotinamide -> NH3 + Niacin  (cytosol)
   Genes: 1599__SBML_DOTGSBML_DOT__peg_._1841

3. Nicotinate D-ribonucleoside:orthophosphate ribosyltransferase, EC 2.4.2.1
   Phosphate + Nicotinate D-ribonucleoside <-> H+ + Niacin + Ribose 1-phosphate  (cytosol)
   Genes: 1599__SBML_DOTGSBML_DOT__peg_._851

4. Nicotinate D-ribonucleotide:diphosphate phosphoribosyltransferase, EC 2.4.2.11
   PPi + Nicotinate ribonucleotide <-> PRPP + Niacin  (cytosol)
   Genes: 1599__SBML_DOTGSBML_DOT__peg_._1641

5. Nicotinate-nucleotide:pyrophosphate phosphoribosyltransferase (carboxylating), EC 2.4.2.19
   H+ + PRPP + Quinolinate -> CO2 + PPi + Nicotinate ribonucleotide  (cytosol)
   Genes: 1599__SBML_DOTGSBML_DOT__peg_._1627

6. ATP:nicotinamide-nucleotide adenylyltransferase, EC 2.7.7.1, 2.7.7.18
   ATP + Nicotinate ribonucleotide <-> PPi + Deamido-NAD  (cytosol)
   Genes: 1599__SBML_DOTGSBML_DOT__peg_._1454 or 1599__SBML_DOTGSBML_DOT__peg_._1454

7. deamido-NAD+:ammonia ligase (AMP-forming), EC 6.3.1.5, 6.3.5.1
   ATP + NH3 + Deamido-NAD -> NAD + PPi + AMP + 2 H+  (cytosol)
   Genes: 1599__SBML_DOTGSBML_DOT__peg_._1640

8. ATP:N-ribosylnicotinamide 5'-phosphotransferase, EC 2.7.1.22
   ATP + N-Ribosylnicotinamide <-> ADP + H+ + Nicotinamide ribonucleotide  (cytosol)
   Genes: 1599__SBML_DOTGSBML_DOT__peg_._1286

9. ATP:nicotinamide-nucleotide adenylyltransferase, EC 2.7.7.1, 2.7.7.18
   ATP + Nicotinamide ribonucleotide <-> NAD + PPi  (cytosol)
   Genes: 1599__SBML_DOTGSBML_DOT__peg_._1454

10. ATP:NAD+ 2'-phosphotransferase, EC 2.7.1.23
   ATP + NAD <-> NADP + ADP + H+  (cytosol)
   Genes: 1599__SBML_DOTGSBML_DOT__peg_._1510